Glycerophospholipid metabolism in an organism or community that the file does not name
Subsystem of SRR9220383.asm1 (Gibbons-Lab/2021_microbiome_course_data), a genome-scale metabolic model of an organism or community that the file does not name. It holds 88 reactions and 8 genes.
The model file names no subsystems; reactions are grouped by the subsystem or pathway that their identifiers have in BiGG, VMH, KEGG or MetaCyc, so a group may be only a fragment of its pathway.

reaction | equation | compartment | EC | gene rule | PMID
2AGPEAT120: 2-acyl-glycerophospho-ethanolamine acyltransferase (n-C12:0) | 2-Acyl-sn-glycero-3-phosphoethanolamine (n-C12:0) + ATP + Dodecanoate (n-C12:0) -> AMP + Phosphatidylethanolamine (didodecanoyl, n-C12:0) + Diphosphate | cytosol | - | k141_3_4 | -
2AGPEAT140: 2-acyl-glycerophospho-ethanolamine acyltransferase (n-C14:0) | 2-Acyl-sn-glycero-3-phosphoethanolamine (n-C14:0) + ATP + Tetradecanoate (n-C14:0) -> AMP + Phosphatidylethanolamine (ditetradecanoyl, n-C14:0) + Diphosphate | cytosol | - | k141_3_4 | -
2AGPEAT160: 2-acyl-glycerophospho-ethanolamine acyltransferase (n-C16:0) | 2-Acyl-sn-glycero-3-phosphoethanolamine (n-C16:0) + ATP + Hexadecanoate (n-C16:0) -> AMP + Phosphatidylethanolamine (dihexadecanoyl, n-C16:0) + Diphosphate | cytosol | 2.3.1.40 | k141_3_4 | -
2AGPEAT180: 2-acyl-glycerophospho-ethanolamine acyltransferase (n-C18:0) | 2-Acyl-sn-glycero-3-phosphoethanolamine (n-C18:0) + ATP + Octadecanoate (n-C18:0) -> AMP + Phosphatidylethanolamine (dioctadecanoyl, n-C18:0) + Diphosphate | cytosol | 2.3.1.40 | k141_3_4 | -
2AGPEAT181: 2-acyl-glycerophospho-ethanolamine acyltransferase (n-C18:1) | 2-Acyl-sn-glycero-3-phosphoethanolamine (n-C18:1) + ATP + Octadecenoate (n-C18:1) -> AMP + Phosphatidylethanolamine (dioctadec-11-enoyl, n-C18:1) + Diphosphate | cytosol | - | k141_3_4 | -
2AGPGAT120: 2-acyl-glycerophospho-glycerol acyltransferase (n-C12:0) | 2-Acyl-sn-glycero-3-phosphoglycerol (n-C12:0) + ATP + Dodecanoate (n-C12:0) -> AMP + Phosphatidylglycerol (didodecanoyl, n-C12:0) + Diphosphate | cytosol | - | k141_3_4 | -
2AGPGAT140: 2-acyl-glycerophospho-glycerol acyltransferase (n-C14:0) | 2-Acyl-sn-glycero-3-phosphoglycerol (n-C14:0) + ATP + Tetradecanoate (n-C14:0) -> AMP + Phosphatidylglycerol (ditetradecanoyl, n-C14:0) + Diphosphate | cytosol | - | k141_3_4 | -
2AGPGAT160: 2-acyl-glycerophospho-glycerol acyltransferase (n-C16:0) | 2-Acyl-sn-glycero-3-phosphoglycerol (n-C16:0) + ATP + Hexadecanoate (n-C16:0) -> AMP + Phosphatidylglycerol (dihexadecanoyl, n-C16:0) + Diphosphate | cytosol | - | k141_3_4 | -
CLPNS160: Cardiolipin synthase (n-C16:0) | 2 Phosphatidylglycerol (dihexadecanoyl, n-C16:0) <-> Cardiolipin (tetrahexadecanoyl, n-C16:0) + Glycerol | cytosol | - | - | -
CLS | CDP-1,2-dihexadecanoylglycerol + Phosphatidylglycerol (dihexadecanoyl, n-C16:0) <-> Cardiolipin (tetrahexadecanoyl, n-C16:0) + CMP + H+ | cytosol | - | - | -
2AGPGAT180: 2-acyl-glycerophospho-glycerol acyltransferase (n-C18:0) | 2-Acyl-sn-glycero-3-phosphoglycerol (n-C18:0) + ATP + Octadecanoate (n-C18:0) -> AMP + Phosphatidylglycerol (dioctadecanoyl, n-C18:0) + Diphosphate | cytosol | - | k141_3_4 | -
2AGPGAT181: 2-acyl-glycerophospho-glycerol acyltransferase (n-C18:1) | 2-Acyl-sn-glycero-3-phosphoglycerol (n-C18:1) + ATP + Octadecenoate (n-C18:1) -> AMP + Phosphatidylglycerol (dioctadec-11-enoyl, n-C18:1) + Diphosphate | cytosol | - | k141_3_4 | -
DAGK140: Diacylglycerol kinase (n-C14:0) | 1,2-Diacyl-sn-glycerol (ditetradecanoyl, n-C14:0) + ATP -> ADP + H+ + 1,2-ditetradecanoyl-sn-glycerol 3-phosphate | cytosol | - | - | -
DASYN140: CDP-diacylglycerol synthetase (n-C14:0) | CTP + H+ + 1,2-ditetradecanoyl-sn-glycerol 3-phosphate -> CDP-1,2-ditetradecanoylglycerol + Diphosphate | cytosol | 2.7.7.41 | k141_12_76 | -
PGSA140: Phosphatidylglycerol synthase (n-C14:0) | CDP-1,2-ditetradecanoylglycerol + Glycerol 3-phosphate -> CMP + H+ + Phosphatidylglycerophosphate (ditetradecanoyl, n-C14:0) | cytosol | - | k141_12_87 or k141_14_12 | -
DAGK141: Diacylglycerol kinase (n-C14:1) | 1,2-Diacyl-sn-glycerol (ditetradec-7-enoyl, n-C14:1) + ATP -> ADP + H+ + 1,2-ditetradec-7-enoyl-sn-glycerol 3-phosphate | cytosol | - | - | -
DASYN141: CDP-diacylglycerol synthetase (n-C14:1) | CTP + H+ + 1,2-ditetradec-7-enoyl-sn-glycerol 3-phosphate -> CDP-1,2-ditetradec-7-enoylglycerol + Diphosphate | cytosol | 2.7.7.41 | k141_12_76 | -
PGSA141: Phosphatidylglycerol synthase (n-C14:1) | CDP-1,2-ditetradec-7-enoylglycerol + Glycerol 3-phosphate -> CMP + H+ + Phosphatidylglycerophosphate (ditetradec-7-enoyl, n-C14:1) | cytosol | - | k141_12_87 or k141_14_12 | -
DAGK160: Diacylglycerol kinase (n-C16:0) | 1,2-Diacyl-sn-glycerol (dihexadecanoyl, n-C16:0) + ATP -> ADP + H+ + 1,2-dihexadecanoyl-sn-glycerol 3-phosphate | cytosol | 2.7.1.107 | - | -
DASYN160: CDP-diacylglycerol synthetase (n-C16:0) | CTP + H+ + 1,2-dihexadecanoyl-sn-glycerol 3-phosphate -> CDP-1,2-dihexadecanoylglycerol + Diphosphate | cytosol | 2.7.7.41 | k141_12_76 | -
CDAPPA160: CDP-Diacylglycerol pyrophostatase (n-C16:0) | CDP-1,2-dihexadecanoylglycerol + H2O -> CMP + 2 H+ + 1,2-dihexadecanoyl-sn-glycerol 3-phosphate | cytosol | 3.6.1.26 | - | -
PGSA160: Phosphatidylglycerol synthase (n-C16:0) | CDP-1,2-dihexadecanoylglycerol + Glycerol 3-phosphate -> CMP + H+ + Phosphatidylglycerophosphate (dihexadecanoyl, n-C16:0) | cytosol | 2.7.8.5 | k141_12_87 or k141_14_12 | -
PGPP160: Phosphatidylglycerol phosphate phosphatase (n-C16:0) | H2O + Phosphatidylglycerophosphate (dihexadecanoyl, n-C16:0) -> Phosphatidylglycerol (dihexadecanoyl, n-C16:0) + Phosphate | cytosol | 3.1.3.27 | k141_20_23 | -
DAGK161: Diacylglycerol kinase (n-C16:1) | 1,2-Diacyl-sn-glycerol (dihexadec-9-enoyl, n-C16:1) + ATP -> ADP + H+ + 1,2-dihexadec-9-enoyl-sn-glycerol 3-phosphate | cytosol | - | - | -
DASYN161: CDP-diacylglycerol synthetase (n-C16:1) | CTP + H+ + 1,2-dihexadec-9-enoyl-sn-glycerol 3-phosphate -> CDP-1,2-dihexadec-9-enoylglycerol + Diphosphate | cytosol | 2.7.7.41 | k141_12_76 | -
PGSA161: Phosphatidylglycerol synthase (n-C16:1) | CDP-1,2-dihexadec-9-enoylglycerol + Glycerol 3-phosphate -> CMP + H+ + Phosphatidylglycerophosphate (dihexadec-9-enoyl, n-C16:1) | cytosol | 2.7.8.5 | k141_12_87 or k141_14_12 | -
DAGK180: Diacylglycerol kinase (n-C18:0) | 1,2-Diacyl-sn-glycerol (dioctadecanoyl, n-C18:0) + ATP -> ADP + H+ + 1,2-dioctadecanoyl-sn-glycerol 3-phosphate | cytosol | - | - | -
DASYN180: CDP-diacylglycerol synthetase (n-C18:0) | CTP + H+ + 1,2-dioctadecanoyl-sn-glycerol 3-phosphate -> CDP-1,2-dioctadecanoylglycerol + Diphosphate | cytosol | 2.7.7.41 | k141_12_76 | -
PGSA180: Phosphatidylglycerol synthase (n-C18:0) | CDP-1,2-dioctadecanoylglycerol + Glycerol 3-phosphate -> CMP + H+ + Phosphatidylglycerophosphate (dioctadecanoyl, n-C18:0) | cytosol | 2.7.8.5 | k141_12_87 or k141_14_12 | -
DAGK181: Diacylglycerol kinase (n-C18:1) | 1,2-Diacyl-sn-glycerol (dioctadec-11-enoyl, n-C18:1) + ATP -> ADP + H+ + 1,2-dioctadec-11-enoyl-sn-glycerol 3-phosphate | cytosol | - | - | -
DASYN181: CDP-diacylglycerol synthetase (n-C18:1) | CTP + H+ + 1,2-dioctadec-11-enoyl-sn-glycerol 3-phosphate -> CDP-1,2-dioctadec-11-enoylglycerol + Diphosphate | cytosol | 2.7.7.41 | k141_12_76 | -
PGSA181: Phosphatidylglycerol synthase (n-C18:1) | CDP-1,2-dioctadec-11-enoylglycerol + Glycerol 3-phosphate -> CMP + H+ + Phosphatidylglycerophosphate (dioctadec-11-enoyl, n-C18:1) | cytosol | 2.7.8.5 | k141_12_87 or k141_14_12 | -
G3PD1ir: Glycerol 3 phosphate dehydrogenase  NAD | Dihydroxyacetone phosphate + H+ + NADH <-> Glycerol 3-phosphate + NAD+ | cytosol | 1.1.1.8, 1.1.1.94 | k141_15_26 | -
G3PAT120: Glycerol-3-phosphate acyltransferase (C12:0) | Dodecanoyl-ACP (n-C12:0ACP) + Glycerol 3-phosphate -> 1-dodecanoyl-sn-glycerol 3-phosphate + Acyl carrier protein | cytosol | 2.3.1.15 | - | -
AGPAT120: 1-tetradecanoyl-sn-glycerol 3-phosphate O-acyltransferase (n-C12:0) | 1-dodecanoyl-sn-glycerol 3-phosphate + Dodecanoyl-ACP (n-C12:0ACP) -> Acyl carrier protein + 1,2-didodecanoyl-sn-glycerol 3-phosphate | cytosol | 2.3.1.51 | k141_14_2 | -
DASYN120: CDP-diacylglycerol synthetase (n-C12:0) | CTP + H+ + 1,2-didodecanoyl-sn-glycerol 3-phosphate -> CDP-1,2-didodecanoylglycerol + Diphosphate | cytosol | 2.7.7.41 | k141_12_76 | -
PGSA120: Phosphatidylglycerol synthase (n-C12:0) | CDP-1,2-didodecanoylglycerol + Glycerol 3-phosphate -> CMP + H+ + Phosphatidylglycerophosphate (didodecanoyl, n-C12:0) | cytosol | 2.7.8.5 | k141_12_87 or k141_14_12 | -
G3PAT141: Glycerol-3-phosphate acyltransferase (C14:1) | Glycerol 3-phosphate + Cis-tetradec-7-enoyl-[acyl-carrier protein] (n-C14:1) -> 1-tetradec-7-enoyl-sn-glycerol 3-phosphate + Acyl carrier protein | cytosol | 2.3.1.15 | - | -
AGPAT141: 1-tetradec-7-enoyl-sn-glycerol 3-phosphate O-acyltransferase (n-C14:1) | 1-tetradec-7-enoyl-sn-glycerol 3-phosphate + Cis-tetradec-7-enoyl-[acyl-carrier protein] (n-C14:1) -> Acyl carrier protein + 1,2-ditetradec-7-enoyl-sn-glycerol 3-phosphate | cytosol | 2.3.1.51 | k141_14_2 | -
G3PAT161: Glycerol-3-phosphate acyltransferase (C16:1) | Glycerol 3-phosphate + Cis-hexadec-9-enoyl-[acyl-carrier protein] (n-C16:1) -> 1-hexadec-9-enoyl-sn-glycerol 3-phosphate + Acyl carrier protein | cytosol | 2.3.1.15 | - | -
AGPAT161: 1-hexadec-7-enoyl-sn-glycerol 3-phosphate O-acyltransferase (n-C16:1) | 1-hexadec-9-enoyl-sn-glycerol 3-phosphate + Cis-hexadec-9-enoyl-[acyl-carrier protein] (n-C16:1) -> Acyl carrier protein + 1,2-dihexadec-9-enoyl-sn-glycerol 3-phosphate | cytosol | 2.3.1.51 | k141_14_2 | -
GPDDA1: Glycerophosphodiester phosphodiesterase (Glycerophosphocholine) | Sn-Glycero-3-phosphocholine + H2O -> Choline + Glycerol 3-phosphate + H+ | cytosol | 3.1.4.2, 3.1.4.46 | k141_21_46 | -
GPDDA2: Glycerophosphodiester phosphodiesterase (Glycerophosphoethanolamine) | Sn-Glycero-3-phosphoethanolamine + H2O -> Ethanolamine + Glycerol 3-phosphate + H+ | cytosol | 3.1.4.2, 3.1.4.46 | k141_21_46 | -
GPDDA5: Glycerophosphodiester phosphodiesterase (Glycerophosphoinositol) | Sn-Glycero-3-phospho-1-inositol + H2O -> Glycerol 3-phosphate + H+ + Myo-Inositol | cytosol | 3.1.4.44 | k141_21_46 | -
LPLIPAL2G141: Lysophospholipase L2 (2-acylglycerophosphoglycerol, n-C14:1) | 2-Acyl-sn-glycero-3-phosphoglycerol (n-C14:1) + H2O -> Glycerophosphoglycerol + H+ + Tetradecenoate (n-C14:1) | cytosol | - | - | -
GPDDA4: Glycerophosphodiester phosphodiesterase (Glycerophosphoglycerol) | Glycerophosphoglycerol + H2O -> Glycerol 3-phosphate + Glycerol + H+ | cytosol | 3.1.4.46 | k141_21_46 | -
2AGPEAT141: 2-acyl-glycerophospho-ethanolamine acyltransferase (n-C14:1) | 2-Acyl-sn-glycero-3-phosphoethanolamine (n-C14:1) + ATP + Tetradecenoate (n-C14:1) -> AMP + Phosphatidylethanolamine (ditetradec-7-enoyl, n-C14:1) + Diphosphate | cytosol | - | k141_3_4 | -
2AGPGAT141: 2-acyl-glycerophospho-glycerol acyltransferase (n-C14:1) | 2-Acyl-sn-glycero-3-phosphoglycerol (n-C14:1) + ATP + Tetradecenoate (n-C14:1) -> AMP + Phosphatidylglycerol (ditetradec-7-enoyl, n-C14:1) + Diphosphate | cytosol | - | k141_3_4 | -
LPLIPAL2G161: Lysophospholipase L2 (2-acylglycerophosphoglycerol, n-C16:1) | 2-Acyl-sn-glycero-3-phosphoglycerol (n-C16:1) + H2O -> Glycerophosphoglycerol + H+ + Hexadecenoate (n-C16:1) | cytosol | - | - | -
2AGPEAT161: 2-acyl-glycerophospho-ethanolamine acyltransferase (n-C16:1) | 2-Acyl-sn-glycero-3-phosphoethanolamine (n-C16:1) + ATP + Hexadecenoate (n-C16:1) -> AMP + Phosphatidylethanolamine (dihexadec-9enoyl, n-C16:1) + Diphosphate | cytosol | - | k141_3_4 | -
2AGPGAT161: 2-acyl-glycerophospho-glycerol acyltransferase (n-C16:1) | 2-Acyl-sn-glycero-3-phosphoglycerol (n-C16:1) + ATP + Hexadecenoate (n-C16:1) -> AMP + Phosphatidylglycerol (dihexadec-9-enoyl, n-C16:1) + Diphosphate | cytosol | - | k141_3_4 | -
PAPA141pp: Phosphatidate phosphatase (periplasmic, n-C14:1) | H2O + 1,2-ditetradec-7-enoyl-sn-glycerol 3-phosphate -> 1,2-Diacyl-sn-glycerol (ditetradec-7-enoyl, n-C14:1) + Phosphate | periplasm | - | - | -
PAPA160pp: Phosphatidate phosphatase (periplasmic, n-C16:0) | H2O + 1,2-dihexadecanoyl-sn-glycerol 3-phosphate -> 1,2-Diacyl-sn-glycerol (dihexadecanoyl, n-C16:0) + Phosphate | periplasm | 3.1.3.4 | - | -
PAPA161pp: Phosphatidate phosphatase (periplasmic, n-C16:1) | H2O + 1,2-dihexadec-9-enoyl-sn-glycerol 3-phosphate -> 1,2-Diacyl-sn-glycerol (dihexadec-9-enoyl, n-C16:1) + Phosphate | periplasm | - | - | -
PGPP120pp: Phosphatidylglycerol phosphate phosphatase (periplasm, n-C14:0) | H2O + Phosphatidylglycerophosphate (didodecanoyl, n-C12:0) -> Phosphatidylglycerol (didodecanoyl, n-C12:0) + Phosphate | periplasm | 3.1.3.27 | - | -
PLIPA1G120pp: Phospholipase A1 (phosphatidylglycerol, n-C12:0) (periplasm) | H2O + Phosphatidylglycerol (didodecanoyl, n-C12:0) -> 2-Acyl-sn-glycero-3-phosphoglycerol (n-C12:0) + Dodecanoate (n-C12:0) + H+ | periplasm | - | - | -
PLIPA2G120pp: Phospholipase A2 (phosphatidylglycerol, n-C12:0) (periplasm) | H2O + Phosphatidylglycerol (didodecanoyl, n-C12:0) -> 1-Acyl-sn-glycero-3-phosphoglycerol (n-C12:0) + Dodecanoate (n-C12:0) + H+ | periplasm | - | - | -
LPLIPAL1G120pp: Lysophospholipase L1 (2-acylglycerophosphoglycerol, n-C12:0) (periplasm) | 1-Acyl-sn-glycero-3-phosphoglycerol (n-C12:0) + H2O -> Dodecanoate (n-C12:0) + Glycerophosphoglycerol + H+ | periplasm | - | - | -
PGPP140pp: Phosphatidylglycerol phosphate phosphatase (periplasm, n-C14:0) | H2O + Phosphatidylglycerophosphate (ditetradecanoyl, n-C14:0) -> Phosphatidylglycerol (ditetradecanoyl, n-C14:0) + Phosphate | periplasm | - | - | -
CLPNS140pp: Cardiolipin synthase (periplasmic, n-C14:0) | 2 Phosphatidylglycerol (ditetradecanoyl, n-C14:0) <-> Cardiolipin (tetratetradecanoyl, n-C14:0) + Glycerol | periplasm | - | - | -
CLPNH140pp: Cardiolipin hydrolase (periplasm, n-C14:0) | Cardiolipin (tetratetradecanoyl, n-C14:0) + H2O -> H+ + 1,2-ditetradecanoyl-sn-glycerol 3-phosphate + Phosphatidylglycerol (ditetradecanoyl, n-C14:0) | periplasm | - | - | -
PAPA140pp: Phosphatidate phosphatase (periplasmic, n-C14:0) | H2O + 1,2-ditetradecanoyl-sn-glycerol 3-phosphate -> 1,2-Diacyl-sn-glycerol (ditetradecanoyl, n-C14:0) + Phosphate | periplasm | - | - | -
PLIPA1G140pp: Phospholipase A1 (phosphatidylglycerol, n-C14:0) (periplasm) | H2O + Phosphatidylglycerol (ditetradecanoyl, n-C14:0) -> 2-Acyl-sn-glycero-3-phosphoglycerol (n-C14:0) + H+ + Tetradecanoate (n-C14:0) | periplasm | - | - | -
CLPNS180pp: Cardiolipin synthase (periplasmic, n-C18:0) | 2 Phosphatidylglycerol (dioctadecanoyl, n-C18:0) <-> Cardiolipin (tetraoctadecanoyl, n-C18:0) + Glycerol | periplasm | - | - | -
CLPNH180pp: Cardiolipin hydrolase (periplasm, n-C18:0) | Cardiolipin (tetraoctadecanoyl, n-C18:0) + H2O -> H+ + 1,2-dioctadecanoyl-sn-glycerol 3-phosphate + Phosphatidylglycerol (dioctadecanoyl, n-C18:0) | periplasm | - | - | -
PAPA180pp: Phosphatidate phosphatase (periplasmic, n-C18:0) | H2O + 1,2-dioctadecanoyl-sn-glycerol 3-phosphate -> 1,2-Diacyl-sn-glycerol (dioctadecanoyl, n-C18:0) + Phosphate | periplasm | - | - | -
PLIPA1G180pp: Phospholipase A1 (phosphatidylglycerol, n-C18:0) (periplasm) | H2O + Phosphatidylglycerol (dioctadecanoyl, n-C18:0) -> 2-Acyl-sn-glycero-3-phosphoglycerol (n-C18:0) + H+ + Octadecanoate (n-C18:0) | periplasm | - | - | -
CLPNS181pp: Cardiolipin synthase (periplasmic, n-C18:1) | 2 Phosphatidylglycerol (dioctadec-11-enoyl, n-C18:1) <-> Cardiolipin (tetraoctadec-11-enoyl, n-C18:1) + Glycerol | periplasm | - | - | -
CLPNH181pp: Cardiolipin hydrolase (periplasm, n-C18:1) | Cardiolipin (tetraoctadec-11-enoyl, n-C18:1) + H2O -> H+ + 1,2-dioctadec-11-enoyl-sn-glycerol 3-phosphate + Phosphatidylglycerol (dioctadec-11-enoyl, n-C18:1) | periplasm | - | - | -
PAPA181pp: Phosphatidate phosphatase (periplasmic, n-C18:1) | H2O + 1,2-dioctadec-11-enoyl-sn-glycerol 3-phosphate -> 1,2-Diacyl-sn-glycerol (dioctadec-11-enoyl, n-C18:1) + Phosphate | periplasm | - | - | -
PLIPA1G181pp: Phospholipase A1 (phosphatidylglycerol, n-C18:1) (periplasm) | H2O + Phosphatidylglycerol (dioctadec-11-enoyl, n-C18:1) -> 2-Acyl-sn-glycero-3-phosphoglycerol (n-C18:1) + H+ + Octadecenoate (n-C18:1) | periplasm | - | - | -
PGPP141pp: Phosphatidylglycerol phosphate phosphatase (periplasm, n-C14:1) | H2O + Phosphatidylglycerophosphate (ditetradec-7-enoyl, n-C14:1) -> Phosphatidylglycerol (ditetradec-7-enoyl, n-C14:1) + Phosphate | periplasm | - | - | -
PLIPA1G141pp: Phospholipase A1 (phosphatidylglycerol, n-C14:1) (periplasm) | H2O + Phosphatidylglycerol (ditetradec-7-enoyl, n-C14:1) -> 2-Acyl-sn-glycero-3-phosphoglycerol (n-C14:1) + H+ + Tetradecenoate (n-C14:1) | periplasm | - | - | -
PGPP160pp: Phosphatidylglycerol phosphate phosphatase (periplasm, n-C16:0) | H2O + Phosphatidylglycerophosphate (dihexadecanoyl, n-C16:0) -> Phosphatidylglycerol (dihexadecanoyl, n-C16:0) + Phosphate | periplasm | 3.1.3.27 | - | -
PLIPA1G160pp: Phospholipase A1 (phosphatidylglycerol, n-C16:0) (periplasm) | H2O + Phosphatidylglycerol (dihexadecanoyl, n-C16:0) -> 2-Acyl-sn-glycero-3-phosphoglycerol (n-C16:0) + H+ + Hexadecanoate (n-C16:0) | periplasm | - | - | -
PGPP161pp: Phosphatidylglycerol phosphate phosphatase (periplasm, n-C16:1) | H2O + Phosphatidylglycerophosphate (dihexadec-9-enoyl, n-C16:1) -> Phosphatidylglycerol (dihexadec-9-enoyl, n-C16:1) + Phosphate | periplasm | 3.1.3.27 | - | -
PLIPA1G161pp: Phospholipase A1 (phosphatidylglycerol, n-C16:1) (periplasm) | H2O + Phosphatidylglycerol (dihexadec-9-enoyl, n-C16:1) -> 2-Acyl-sn-glycero-3-phosphoglycerol (n-C16:1) + H+ + Hexadecenoate (n-C16:1) | periplasm | - | - | -
PGPP180pp: Phosphatidylglycerol phosphate phosphatase (periplasm, n-C18:0) | H2O + Phosphatidylglycerophosphate (dioctadecanoyl, n-C18:0) -> Phosphatidylglycerol (dioctadecanoyl, n-C18:0) + Phosphate | periplasm | 3.1.3.27 | - | -
PGPP181pp: Phosphatidylglycerol phosphate phosphatase (periplasm, n-C18:1) | H2O + Phosphatidylglycerophosphate (dioctadec-11-enoyl, n-C18:1) -> Phosphatidylglycerol (dioctadec-11-enoyl, n-C18:1) + Phosphate | periplasm | 3.1.3.27 | - | -
PLIPA1E120pp: Phospholipase A1 (phosphatidylethanolamine, n-C12:0) (periplasm) | H2O + Phosphatidylethanolamine (didodecanoyl, n-C12:0) -> 2-Acyl-sn-glycero-3-phosphoethanolamine (n-C12:0) + Dodecanoate (n-C12:0) + H+ | periplasm | - | - | -
PLIPA1E140pp: Phospholipase A1 (phosphatidylethanolamine, n-C14:0) (periplasm) | H2O + Phosphatidylethanolamine (ditetradecanoyl, n-C14:0) -> 2-Acyl-sn-glycero-3-phosphoethanolamine (n-C14:0) + H+ + Tetradecanoate (n-C14:0) | periplasm | - | - | -
PLIPA1E141pp: Phospholipase A1 (phosphatidylethanolamine, n-C14:1) (periplasm) | H2O + Phosphatidylethanolamine (ditetradec-7-enoyl, n-C14:1) -> 2-Acyl-sn-glycero-3-phosphoethanolamine (n-C14:1) + H+ + Tetradecenoate (n-C14:1) | periplasm | - | - | -
PLIPA1E160pp: Phospholipase A1 (phosphatidylethanolamine, n-C16:0) (periplasm) | H2O + Phosphatidylethanolamine (dihexadecanoyl, n-C16:0) -> 2-Acyl-sn-glycero-3-phosphoethanolamine (n-C16:0) + H+ + Hexadecanoate (n-C16:0) | periplasm | 3.1.1.32 | - | -
PLIPA1E161pp: Phospholipase A1 (phosphatidylethanolamine, n-C16:1) (periplasm) | H2O + Phosphatidylethanolamine (dihexadec-9enoyl, n-C16:1) -> 2-Acyl-sn-glycero-3-phosphoethanolamine (n-C16:1) + H+ + Hexadecenoate (n-C16:1) | periplasm | - | - | -
PLIPA1E180pp: Phospholipase A1 (phosphatidylethanolamine, n-C18:0) (periplasm) | H2O + Phosphatidylethanolamine (dioctadecanoyl, n-C18:0) -> 2-Acyl-sn-glycero-3-phosphoethanolamine (n-C18:0) + H+ + Octadecanoate (n-C18:0) | periplasm | 3.1.1.32 | - | -
PLIPA1E181pp: Phospholipase A1 (phosphatidylethanolamine, n-C18:1) (periplasm) | H2O + Phosphatidylethanolamine (dioctadec-11-enoyl, n-C18:1) -> 2-Acyl-sn-glycero-3-phosphoethanolamine (n-C18:1) + H+ + Octadecenoate (n-C18:1) | periplasm | - | - | -
PLIPA2A120pp: Phospholipase A2 (phosphatidate, n-C12:0) (periplasm) | H2O + 1,2-didodecanoyl-sn-glycerol 3-phosphate -> 1-dodecanoyl-sn-glycerol 3-phosphate + Dodecanoate (n-C12:0) + H+ | periplasm | 3.1.1.4 | - | -
LPLIPAL1A120pp: Lysophospholipase L1 (2-acylglycerophosphotidate, n-C12:0) (periplasm) | 1-dodecanoyl-sn-glycerol 3-phosphate + H2O -> Dodecanoate (n-C12:0) + Glycerol 3-phosphate + H+ | periplasm | 3.1.1.5 | - | -